SRR9222120.asm1 (Gibbons-Lab/2021_microbiome_course_data): Fatty acid activation
Organism: an organism or community that the file does not name
5 reactions and 1 gene.
The model file names no subsystems; reactions are grouped by the subsystem or pathway that their identifiers have in BiGG, VMH, KEGG or MetaCyc, so a group may be only a fragment of its pathway.

reaction | equation | compartment | EC | gene rule | PMID
Fatty acid  CoA ligase  hexadecanoate | ATP + CoA + Hexadecanoate (n-C16:0) → AMP + Palmitoyl-CoA (n-C16:0CoA) + Diphosphate | cytosol | 6.2.1.3 | k141_20_1 | -
Fatty acid  CoA ligase  hexadecenoate | ATP + CoA + Hexadecenoate (n-C16:1) → AMP + Hexadecenoyl-CoA (n-C16:1CoA) + Diphosphate | cytosol | - | k141_20_1 | -
Fatty acid  CoA ligase  octadecanoate | ATP + CoA + Octadecanoate (n-C18:0) → AMP + Diphosphate + Stearoyl-CoA (n-C18:0CoA) | cytosol | 6.2.1.3 | k141_20_1 | -
Fatty acid  CoA ligase  octadecenoate | ATP + CoA + Octadecenoate (n-C18:1) → AMP + Octadecenoyl-CoA (n-C18:1CoA) + Diphosphate | cytosol | - | k141_20_1 | -
Fatty-acid--CoA ligase (octanoate) | ATP + CoA + Octanoate (n-C8:0) → AMP + Octanoyl-CoA (n-C8:0CoA) + Diphosphate | cytosol | 6.2.1.3 | k141_20_1 | -